ST32116_grampos_2022gapclosed (jeremymchacon/comets_protocols): Membrane bioenergetics
Organism: an organism or community that the file does not name
4 reactions and 6 genes.
The model file names no subsystems; reactions are grouped by the subsystem or pathway that their identifiers have in BiGG, VMH, KEGG or MetaCyc, so a group may be only a fragment of its pathway.

1. FMN reductase  NADPH dependent (FMNRy)
   FMN + H+ + Nicotinamide adenine dinucleotide phosphate - reduced => Nicotinamide adenine dinucleotide phosphate + Flavin mononucleotide reduced  (cytosol)

2. Menaquinol oxidase  71 protons (CYTB_B2)
   2 H+ [cytosol] + 0.5 O2 [cytosol] + Menaquinol 7 [cytosol] => H2O [cytosol] + 2 H+ [extracellular space] + Menaquinone 7 [cytosol]
   Genes: G_ST2774273461 and ST2774273462

3. NADH dehydrogenase  Menaquinone 7  no proton (NADH4)
   H+ + Nicotinamide adenine dinucleotide - reduced + Menaquinone 7 => Nicotinamide adenine dinucleotide + Menaquinol 7  (cytosol)
   Genes: G_ST2774272757 or ST2774273242

4. Nitrate reductase (NTR3B)
   2 H+ [cytosol] + Nitrate [cytosol] + Menaquinol 7 [cytosol] => H2O [cytosol] + Nitrite [cytosol] + 2 H+ [extracellular space] + Menaquinone 7 [cytosol]
   Genes: G_ST2774272263 and ST2774272275